SRR9219960.asm1 (Gibbons-Lab/2021_microbiome_course_data): Membrane Lipid Metabolism
Organism: an organism or community that the file does not name
13 reactions and 11 genes.
The model file names no subsystems; reactions are grouped by the subsystem or pathway that their identifiers have in BiGG, VMH, KEGG or MetaCyc, so a group may be only a fragment of its pathway.

1. Acetyl-CoA acyltransferase (hexadecanoyl-CoA), (r) (ACACT8r)
   3-Oxooctadecanoyl-CoA + CoA <=> Acetyl-CoA + Palmitoyl-CoA (n-C16:0CoA)  (cytosol)
   Genes: k141_30_9

2. Acetyl-CoA C-acetyltransferase (ACACT1r), EC 2.3.1.9
   2 Acetyl-CoA <=> Acetoacetyl-CoA + CoA  (cytosol)
   Genes: k141_30_9

3. Acetyl-CoA C-acyltransferase (butanoyl-CoA) (r) (ACACT2r), EC 2.3.1.16, 2.3.1.9
   Acetyl-CoA + Butanoyl-CoA <=> 3-Oxohexanoyl-CoA + CoA  (cytosol)
   Genes: k141_30_9

4. Acetyl-CoA C-acyltransferase (hexanoyl-CoA) (r) (ACACT3r), EC 2.3.1.9
   Acetyl-CoA + Hexanoyl-CoA (n-C6:0CoA) <=> 3-Oxooctanoyl-CoA + CoA  (cytosol)
   Genes: k141_30_9

5. Acetyl-CoA C-acyltransferase (octanoyl-CoA) (r) (ACACT4r), EC 2.3.1.16, 2.3.1.9
   Acetyl-CoA + Octanoyl-CoA (n-C8:0CoA) <=> 3-Oxodecanoyl-CoA + CoA  (cytosol)
   Genes: k141_30_9

6. Acetyl-CoA C-acyltransferase (decanoyl-CoA) (r) (ACACT5r), EC 2.3.1.9
   Acetyl-CoA + Decanoyl-CoA (n-C10:0CoA) <=> 3-Oxododecanoyl-CoA + CoA  (cytosol)
   Genes: k141_30_9

7. Acetyl-CoA C-acyltransferase (dodecanoyl-CoA) (r) (ACACT6r), EC 2.3.1.16, 2.3.1.9
   Acetyl-CoA + Dodecanoyl-CoA (n-C12:0CoA) <=> 3-Oxotetradecanoyl-CoA + CoA  (cytosol)
   Genes: k141_30_9

8. Acetyl-CoA C-acyltransferase (tetradecanoyl-CoA) (r) (ACACT7r), EC 2.3.1.155, 2.3.1.16, 2.3.1.9
   Acetyl-CoA + Tetradecanoyl-CoA (n-C14:0CoA) <=> 3-Oxohexadecanoyl-CoA + CoA  (cytosol)
   Genes: k141_30_9

9. Acetyl-CoA carboxylase (ACCOAC), EC 6.4.1.2
   Acetyl-CoA + ATP + Bicarbonate => ADP + H+ + Malonyl CoA + Phosphate  (cytosol)
   Genes: k141_125_39 or k141_42_3 or k141_49_34 or (k141_125_37 and k141_125_39) or (k141_125_37 and k141_49_34) or (k141_125_38 and k141_125_39) or (k141_125_38 and k141_49_34) or (k141_125_39 and k141_125_41) or (k141_125_39 and k141_49_34) or (k141_125_41 and k141_49_34) or (k141_125_37 and k141_125_38 and k141_125_39 and k141_125_41) or (k141_125_37 and k141_125_38 and k141_125_39 and k141_125_41 and k141_42_3)

10. Malonyl-CoA-ACP transacylase (MCOATA), EC 2.3.1.-, 2.3.1.0, 2.3.1.39, 2.3.1.85, 2.3.1.86
   Acyl carrier protein + Malonyl CoA <=> CoA + Malonyl-[acyl-carrier protein]  (cytosol)
   Genes: k141_125_44 or k141_183_33 or k141_30_19 or (k141_125_44 and k141_190_40) or (k141_183_33 and k141_190_40)

11. Acetyl-CoA C-acyltransferase (3-oxovaleryl-CoA) (VCACT)
   Acetyl-CoA + Propanoyl-CoA <=> 3-Ocopentanoyl-CoA + CoA  (cytosol)
   Genes: k141_30_9

12. 3-hydroxyacyl-CoA dehydrogenase (3-hydroxyacyl-CoA dehydrogenase (3-oxovaleryl-CoA)) (HVCD)
   3-Ocopentanoyl-CoA + H+ + NADH <=> 3-Hydroxypentoyl-CoA + NAD+  (cytosol)

13. 3-cis-2-trans-enoyl-CoA isomerase (CTECOAI6), EC 5.3.3.8
   Tetradecenoyl-CoA (n-C14:1CoA) <=> Trans-Tetradec-2-enoyl-CoA  (cytosol)

Genes: k141_30_9, k141_125_39, k141_42_3, k141_49_34, k141_125_37, k141_125_38, k141_125_41, k141_125_44, k141_183_33, k141_30_19, k141_190_40